One subsystem of 1019.50 (emmamglass/PATHGENN), a genome-scale metabolic model of Capnocytophaga sputigena: 3 reactions and 1 gene.
The model file names no subsystems; reactions are grouped by the subsystem or pathway that their identifiers have in BiGG, VMH, KEGG or MetaCyc, so a group may be only a fragment of its pathway.

1. (-)-Limonene,NADPH:oxygen oxidoreductase (6-hydroxylating), EC 1.14.13.48
   Limonene + NADPH + O2 + H+ -> (-)-trans-Carveol + H2O + NADP  (cytosol)
   Genes: ag:AAC25032

2. Carveol Dehydrogenase, EC 1.1.1.243
   NADP + (-)-trans-Carveol <-> Carvol + NADPH + H+  (cytosol)
   Genes: ag:AAC25032

3. (-)-Limonene,NADPH:oxygen oxidoreductase (7-hydroxylating), EC 1.14.13.49
   NADPH + O2 + H+ + Limonene -> Perillyl alcohol + H2O + NADP  (cytosol)
   Genes: ag:AAC25032

Subsystem: Monoterpenoid biosynthesis